One subsystem of Reference model reut, a genome-scale metabolic model of Cupriavidus necator H16: 19 reactions and 72 genes.

- Benzamide + H2O -> Ammonium + Benzoate in the cytosol. amidase (EC 3.5.1.4), encoded by (H16_B2459) or (H16_B1874) or (H16_A1469).
- H+ + Oxygen + Nicotinamide adenine dinucleotide -reduced + Benzoate -> 1,6-Dihydroxy-cis-2,4-cyclohexadiene-1- carboxylic acid + NAD+ in the cytosol. benzoate 1,2-dioxygenase (EC 1.14.12.10), encoded by H16_A1962 and H16_A1961 and H16_A1963.
- 1,6-Dihydroxy-cis-2,4-cyclohexadiene-1- carboxylic acid + NAD+ -> Catechol + Nicotinamide adenine dinucleotide -reduced + CO2 in the cytosol. 1,6-dihydroxycyclohexa-2,4-diene-1-carboxylate dehydrogenase (EC 1.3.1.25), encoded by H16_A1960.
- Nicotinamide adenine dinucleotide phosphate -reduced + H+ + Benzoate + Oxygen -> 1,6-Dihydroxy-cis-2,4-cyclohexadiene-1- carboxylic acid + NADP+ in the cytosol. benzoate 1,2-dioxygenase (EC 1.14.12.10), encoded by H16_A1962 and H16_A1961 and H16_A1963.
- Benzoate + ATP + CoA -> Benzoyl-CoA + AMP + Diphosphate + H+ in the cytosol. benzoate-CoA ligase (EC 6.2.1.25), encoded by (H16_A1412) or (H16_B1918).
- CoA + Cyclopropanecarboxylate + ATP -> ADP + Cyclopropanecarboxyl-CoA + Phosphate in the cytosol. cyclopropanecarboxy late:CoA ligase (EC 6.2.1.-), encoded by (H16_B0677) or (H16_B2522) or (H16_B1709) or (H16_A1700) or (H16_A2794) or (H16_A2252) or (H16_A2807) or (H16_A1718) or (H16_A0866) or (H16_A0871) or (H16_A1230) or (H16_B0174) or (H16_A1519) or (H16_B1335) or (H16_B0910) or (H16_B1264) or (H16_B1148) or (H16_B1662) or (H16_A2978).
- Cyclohexane-1-carboxylate + CoA + ATP -> AMP + Cyclohexane-1-carboxyl-CoA + H+ + Diphosphate in the cytosol. cyclohexanecarboxyla te-CoA ligase (EC 6.2.1.-), encoded by H16_B1693.
- Benzonitrile + 2 H2O -> Ammonium + Benzoate in the cytosol. nitrilase (EC 3.5.5.1), encoded by H16_A1125.
- Benzoyl phosphate + H2O -> Benzoate + H+ + Phosphate in the cytosol. acylphosphatase (EC 3.6.1.7), encoded by H16_A3325.
- CO2 + Phenol -> H+ + 4-Hydroxybenzoate in the cytosol. 4-hydroxybenzoate decarboxylase (EC 4.1.1.61), encoded by H16_B2446.
- CoA + 3-Oxopimeloyl-CoA -> Glutaryl-CoA + Acetyl-CoA in the cytosol. acetyltransferase (EC 2.3.1.-), encoded by (H16_B0219) or (H16_B2397) or (H16_B1899) or (H16_A3529) or (H16_B0018) or (H16_A0269) or (H16_A1564) or (H16_A1683) or (H16_A0699) or (H16_B1278) or (H16_A3586) or (H16_B1407) or (H16_A0240) or (H16_A3093) or (H16_A0039) or (H16_A1802) or (H16_A1315) or (H16_B1292) or (H16_A3221) or (H16_B0032) or (H16_B1663) or (H16_A2759) or (H16_A3071) or (H16_B0021).
- Glutaryl-CoA + FAD + H+ -> Glutaconyl-1-CoA + FADH2 in the cytosol. glutaryl-CoA dehydrogenase (EC 1.3.99.7), encoded by H16_A2818.
- 3-Hydroxy-5-oxohexanoyl-CoA + CoA -> (S)-3-Hydroxybutanoyl-CoA + Acetyl-CoA in the cytosol. acetyltransferase (EC 2.3.1.-), encoded by (H16_B0219) or (H16_B2397) or (H16_B1899) or (H16_A3529) or (H16_B0018) or (H16_A0269) or (H16_A1564) or (H16_A1683) or (H16_A0699) or (H16_B1278) or (H16_A3586) or (H16_B1407) or (H16_A0240) or (H16_A3093) or (H16_A0039) or (H16_A1802) or (H16_A1315) or (H16_B1292) or (H16_A3221) or (H16_B0032) or (H16_B1663) or (H16_A2759) or (H16_A3071) or (H16_B0021).
- (S)-3-Hydroxybutanoyl-CoA + NADP+ -> H+ + Acetoacetyl-CoA + Nicotinamide adenine dinucleotide phosphate -reduced in the cytosol. 3-hydroxybutyryl-CoA dehydrogenase (EC 1.1.1.157), encoded by H16_A1102.
- H2O + 6-Hydroxycyclohex-1-enecarbonyl-CoA -> 2,6-Dihydroxycyclohexane-1-carboxyl-CoA in the cytosol. acyl dehydratase (EC 4.2.1.-), encoded by (H16_A1070) or (H16_B0359) or (H16_A1069) or (H16_A2151) or (H16_A1289) or (H16_A3307) or (H16_B0706).
- NAD+ + 2-Hydroxycyclohexane-1-carboxyl-CoA -> Nicotinamide adenine dinucleotide -reduced + H+ + 2-Ketocyclohexane-1-carboxyl-CoA in the cytosol. 2-hydroxycyclohexanec arboxyl-CoA dehydrogenase (EC 1.1.1.-), encoded by H16_B1696.
- H2O + 2-Ketocyclohexane-1-carboxyl-CoA -> Pimeloyl-CoA in the cytosol. 2-ketocyclohexanecarb oxyl-CoA hydrolase (EC 3.1.2.-), encoded by (H16_B1691) or (H16_B1690) or (H16_A3190) or (H16_B1864).
- Pimeloyl-CoA + NAD+ -> Nicotinamide adenine dinucleotide -reduced + 6-Carboxyhex-2-enoyl-CoA + 2 H+ in the cytosol. pimeloyl-CoA dehydrogenase (EC 1.3.1.62), encoded by H16_B0372 and H16_B0371.
- H2O + 6-Carboxyhex-2-enoyl-CoA -> 3-Hydroxypimeloyl-CoA in the cytosol. acyl dehydratase (EC 4.2.1.-), encoded by (H16_A1070) or (H16_B0359) or (H16_A1069) or (H16_A2151) or (H16_A1289) or (H16_A3307) or (H16_B0706).

Subsystem: Benzoate degradation via CoA ligation